Lactobacillus delbrueckii subsp. lactis (Tjmoutinho/Lactobacillus): Streptomycin biosynthesis
Organism: Lactobacillus delbrueckii subsp. lactis
6 reactions and 7 genes.
The model file names no subsystems; reactions are grouped by the subsystem or pathway that their identifiers have in BiGG, VMH, KEGG or MetaCyc, so a group may be only a fragment of its pathway.

reaction | equation | compartment | EC | gene rule | PMID
dTTP:alpha-D-glucose-1-phosphate thymidylyltransferase | Glucose-1-phosphate + TTP <-> PPi + dTDPglucose | cytosol | 2.7.7.24 | 29397_._19_._peg_._1962 | -
dTDPglucose 4,6-hydro-lyase | dTDPglucose -> H2O + dTDP-4-oxo-6-deoxy-D-glucose | cytosol | 4.2.1.46 | 29397_._19_._peg_._1963 | -
dTDP-4-dehydro-6-deoxy-D-glucose 3,5-epimerase | dTDP-4-oxo-6-deoxy-D-glucose <-> dTDP-4-oxo-L-rhamnose | cytosol | 5.1.3.13 | 29397_._19_._peg_._1961 | -
dTDP-6-deoxy-L-mannose:NADP+ 4-oxidoreductase | NADP + dTDP-rhamnose <-> NADPH + H+ + dTDP-4-oxo-L-rhamnose | cytosol | 1.1.1.133 | 29397_._19_._peg_._1960 or 29397_._19_._peg_._1960 | -
ATP:streptomycin 6-phosphotransferase | ATP + Streptomycin <-> ADP + Streptomycin 6-phosphate | cytosol | 2.7.1.72 | 29397_._19_._peg_._153 or 29397_._19_._peg_._154 | -
ATP:D-glucose 6-phosphotransferase | ATP + D-Glucose <-> ADP + H+ + D-glucose-6-phosphate | cytosol | 2.7.1.1, 2.7.1.2 | 29397_._19_._peg_._123 | -